AGORA2 Escherichia coli KTE70: Phenylpropanoid biosynthesis
Organism: Escherichia coli KTE70
4 reactions and 2 genes.

reaction | equation | compartment | EC | gene rule | PMID
CALDHOR: Coniferyl aldehyde:NADP oxidoreductase | Coniferaldehyde + H2O + NADP+ <-> Ferulate + 2 H+ + NADPH | cytosol | - | A1UC_RS17950 or WP_001330437.1 | -
CALDOR: Coniferyl aldehyde:NAD oxidoreductase | Coniferaldehyde + H2O + NAD+ <-> Ferulate + 2 H+ + NADH | cytosol | - | WP_001330437.1 or A1UC_RS17950 | -
SALDOR: sinapoyl aldehyde:NADP oxidoreductase | H2O + NADP+ + Sinapaldehyde <-> 2 H+ + NADPH + Sinapate | cytosol | - | A1UC_RS17950 or WP_001330437.1 | -
SPLALDOR: sinapoyl aldehyde:NAD oxidoreductase | H2O + NAD+ + Sinapaldehyde <-> 2 H+ + NADH + Sinapate | cytosol | - | WP_001330437.1 or A1UC_RS17950 | -

Genes: A1UC_RS17950, WP_001330437.1